129 (SBRG/bigg_models): Reactions with no subsystem
Organism: an organism or community that the file does not name
5 reactions and 2 genes.

1. Ec_biomass_iJO1366_WT_53p95M
   0.001787 NAD+ [cytosol] + 0.00118 cardiolipin (tetraoctadec-11-enoyl, n-C18:1) [periplasm] + 0.000605 two disacharide linked murein units, tripeptide crosslinked tetrapeptide (A2pm->D-ala) (middle of chain) [periplasm] + 0.000223 Thiamine diphosphate [cytosol] + 0.001961 Phosphatidylglycerol (dioctadec-11-enoyl, n-C18:1) [periplasm] + 0.088988 L-Cysteine [cytosol] + 0.024732 phosphatidylethanolamine (dihexadec-9enoyl, n-C16:1) [periplasm] + 48.7529 H2O [cytosol] + 0.000658 Mn2+ [cytosol] + 0.012366 phosphatidylethanolamine (dihexadecanoyl, n-C16:0) [cytosol] + 0.000223 Pyridoxal 5'-phosphate [cytosol] + 0.000223 5,10-Methylenetetrahydrofolate [cytosol] + 0.004957 phosphatidylethanolamine (dioctadec-11-enoyl, n-C18:1) [cytosol] + 0.140101 UTP [cytosol] + 0.234232 L-Aspartate [cytosol] + 0.000223 Menaquinol 8 [cytosol] + 0.000223 chorismate [cytosol] + 0.004126 Sulfate [cytosol] + 0.03327 Putrescine [cytosol] + 0.000223 S-Adenosyl-L-methionine [cytosol] + 0.000223 Heme O [cytosol] + 0.006388 Fe2+ [cytosol] + 0.000223 10-Formyltetrahydrofolate [cytosol] + 0.000335 NADPH [cytosol] + 0.000248 [4Fe-4S] iron-sulfur cluster [cytosol] + 0.000223 Siroheme [cytosol] + 0.000223 Ubiquinol-8 [cytosol] + 0.008253 magnesium [cytosol] + 0.180021 L-Phenylalanine [cytosol] + 9.8e-05 Succinyl-CoA [cytosol] + 0.129799 CTP [cytosol] + 0.001345 two linked disacharide tripeptide murein units (uncrosslinked, middle of chain) [periplasm] + 3e-06 lipoate (protein bound) [cytosol] + 0.282306 L-Isoleucine [cytosol] + 0.255712 L-Glutamate [cytosol] + 0.000279 Acetyl-CoA [cytosol] + 0.000223 Enterochelin [cytosol] + 0.002288 Phosphatidylglycerol (dioctadec-11-enoyl, n-C18:1) [cytosol] + 3.1e-05 Malonyl-CoA [cytosol] + 2.4e-05 Co2+ [cytosol] + 0.209121 GTP [cytosol] + 0.004439 Phosphatidylglycerol (dihexadec-9-enoyl, n-C16:1) [cytosol] + 0.055234 L-Tryptophan [cytosol] + 0.000112 NADP+ [cytosol] + 0.18569 potassium [cytosol] + 0.007428 Fe3+ [cytosol] + 7e-06 molybdopterin guanine dinucleotide [cytosol] + 0.000223 FAD [cytosol] + 0.000223 Reduced glutathione [cytosol] + 0.025612 dCTP [cytosol] + 0.595297 Glycine [cytosol] + 0.004892 Phosphatidylglycerol (dihexadecanoyl, n-C16:0) [periplasm] + 0.209684 L-Serine [cytosol] + 0.000223 5,6,7,8-Tetrahydrofolate [cytosol] + 0.000674 Cu2+ [cytosol] + 0.411184 L-Valine [cytosol] + 0.025612 dGTP [cytosol] + 7e-06 molybdopterin cytosine dinucleotide [cytosol] + 0.004952 Calcium [cytosol] + 0.255712 L-Glutamine [cytosol] + 0.000223 5-Methyltetrahydrofolate [cytosol] + 0.214798 L-Proline [cytosol] + 0.246506 L-Threonine [cytosol] + 0.000223 2-Demethylmenaquinol 8 [cytosol] + 0.005381 two linked disacharide tetrapeptide murein units (uncrosslinked, middle of chain) [periplasm] + 0.00229 cardiolipin (tetrahexadec-9-enoyl, n-C16:1) [periplasm] + 0.004952 Chloride [cytosol] + 2.5e-05 [2Fe-2S] iron-sulfur cluster [cytosol] + 0.333448 L-Lysine [cytosol] + 0.000116 bis-molybdopterin guanine dinucleotide [cytosol] + 0.031798 phosphatidylethanolamine (dihexadecanoyl, n-C16:0) [periplasm] + 0.003805 Phosphatidylglycerol (dihexadec-9-enoyl, n-C16:1) [periplasm] + 0.437778 L-Leucine [cytosol] + 0.28742 L-Arginine [cytosol] + 0.000223 Protoheme [cytosol] + 0.012379 Ammonium [cytosol] + 0.002944 cardiolipin (tetrahexadecanoyl, n-C16:0) [periplasm] + 0.234232 L-Asparagine [cytosol] + 0.006744 Spermidine [cytosol] + 7e-06 Molybdate [cytosol] + 0.000673 three disacharide linked murein units (tetrapeptide crosslinked tetrapeptide (A2pm->D-ala) & tetrapeptide corsslinked tetrapeptide (A2pm->D-ala)) (middle of chain) [periplasm] + 0.000223 Adenosylcobalamin [cytosol] + 5.5e-05 Undecaprenyl diphosphate [cytosol] + 0.008151 core oligosaccharide lipid A [extracellular] + 0.133993 L-Tyrosine [cytosol] + 0.024805 dTTP [cytosol] + 0.000307 nickel [cytosol] + 54.12 ATP [cytosol] + 0.000324 Zinc [cytosol] + 0.012747 phosphatidylethanolamine (dioctadec-11-enoyl, n-C18:1) [periplasm] + 0.000168 CoA [cytosol] + 0.149336 L-Methionine [cytosol] + 0.154187 Glycogen [cytosol] + 0.005448 two disacharide linked murein units, tetrapeptide corsslinked tetrapeptide (A2pm->D-ala) (middle of chain) [periplasm] + 0.092056 L-Histidine [cytosol] + 0.009618 phosphatidylethanolamine (dihexadec-9enoyl, n-C16:1) [cytosol] + 0.499149 L-Alanine [cytosol] + 0.005707 Phosphatidylglycerol (dihexadecanoyl, n-C16:0) [cytosol] + 2e-06 Biotin [cytosol] + 4.5e-05 NADH [cytosol] + 0.000223 Riboflavin [cytosol] + 0.024805 dATP [cytosol] -> 53.9459 Phosphate [cytosol] + 53.95 H+ [cytosol] + 0.749831 Diphosphate [cytosol] + 53.95 ADP [cytosol]

2. Ec_biomass_iJO1366_core_53p95M
   0.001831 NAD+ [cytosol] + 0.000223 Thiamine diphosphate [cytosol] + 0.09158 L-Cysteine [cytosol] + 0.02106 phosphatidylethanolamine (dihexadec-9enoyl, n-C16:1) [periplasm] + 48.6015 H2O [cytosol] + 0.000691 Mn2+ [cytosol] + 0.017868 phosphatidylethanolamine (dihexadecanoyl, n-C16:0) [cytosol] + 0.000223 Pyridoxal 5'-phosphate [cytosol] + 0.000223 5,10-Methylenetetrahydrofolate [cytosol] + 0.144104 UTP [cytosol] + 0.241055 L-Aspartate [cytosol] + 0.004338 Sulfate [cytosol] + 0.153686 L-Methionine [cytosol] + 0.000223 S-Adenosyl-L-methionine [cytosol] + 0.006715 Fe2+ [cytosol] + 0.000223 10-Formyltetrahydrofolate [cytosol] + 0.00026 [4Fe-4S] iron-sulfur cluster [cytosol] + 0.000223 Siroheme [cytosol] + 0.008675 magnesium [cytosol] + 0.185265 L-Phenylalanine [cytosol] + 0.133508 CTP [cytosol] + 0.343161 L-Lysine [cytosol] + 0.290529 L-Isoleucine [cytosol] + 0.26316 L-Glutamate [cytosol] + 2.5e-05 Co2+ [cytosol] + 0.215096 GTP [cytosol] + 0.056843 L-Tryptophan [cytosol] + 0.000447 NADP+ [cytosol] + 0.094738 L-Histidine [cytosol] + 0.195193 potassium [cytosol] + 0.007808 Fe3+ [cytosol] + 0.000223 FAD [cytosol] + 0.612638 Glycine [cytosol] + 0.027017 dCTP [cytosol] + 0.215792 L-Serine [cytosol] + 0.000223 5,6,7,8-Tetrahydrofolate [cytosol] + 0.000709 Cu2+ [cytosol] + 0.423162 L-Valine [cytosol] + 0.027017 dGTP [cytosol] + 0.005205 Calcium [cytosol] + 0.26316 L-Glutamine [cytosol] + 0.221055 L-Proline [cytosol] + 0.253687 L-Threonine [cytosol] + 0.005205 Chloride [cytosol] + 0.513689 L-Alanine [cytosol] + 2.6e-05 [2Fe-2S] iron-sulfur cluster [cytosol] + 0.000122 bis-molybdopterin guanine dinucleotide [cytosol] + 0.045946 phosphatidylethanolamine (dihexadecanoyl, n-C16:0) [periplasm] + 0.450531 L-Leucine [cytosol] + 0.295792 L-Arginine [cytosol] + 0.013894 two disacharide linked murein units, pentapeptide crosslinked tetrapeptide (A2pm->D-ala) (middle of chain) [periplasm] + 0.013013 Ammonium [cytosol] + 0.241055 L-Asparagine [cytosol] + 7e-06 Molybdate [cytosol] + 0.019456 KDO(2)-lipid IV(A) [extracellular] + 5.5e-05 Undecaprenyl diphosphate [cytosol] + 0.000223 Protoheme [cytosol] + 0.137896 L-Tyrosine [cytosol] + 0.026166 dTTP [cytosol] + 0.000323 nickel [cytosol] + 54.1248 ATP [cytosol] + 0.000576 CoA [cytosol] + 0.000341 Zinc [cytosol] + 0.054154 phosphatidylethanolamine (dihexadec-9enoyl, n-C16:1) [cytosol] + 0.000223 2-Octaprenyl-6-hydroxyphenol [cytosol] + 2e-06 Biotin [cytosol] + 0.000223 Riboflavin [cytosol] + 0.026166 dATP [cytosol] -> 53.9457 Phosphate [cytosol] + 53.95 H+ [cytosol] + 0.773903 Diphosphate [cytosol] + 53.95 ADP [cytosol]

3. URFGTT, EC 2.1.1.163, 2.1.1.201
   2-Octaprenyl-6-methoxy-1,4-benzoquinone + S-Adenosyl-L-methionine -> 2-Octaprenyl-3-methyl-6-methoxy-1,4-benzoquinone + H+ + S-Adenosyl-L-homocysteine  (cytosol)
   Genes: EcDH1_4146

4. (S)-Malate:(acceptor) oxidoreductase, EC 1.1.5.4
   FAD + L-Malate -> Oxaloacetate + FADH2  (cytosol)
   Genes: EcDH1_1448

5. S-adenosylmethione:2-demethylmenaquinone methyltransferase
   2-Demethylmenaquinone 8 + S-Adenosyl-L-methionine -> S-Adenosyl-L-homocysteine + H+ + Menaquinone 8  (cytosol)
   Genes: EcDH1_4146

Genes: EcDH1_4146, EcDH1_1448